A KEGG organism pathway
Organism: Chlamydia trachomatis RC-J(s)/122 (Prokaryotes > Bacteria > Chlamydiota > Chlamydia)
Genes are placed on KEGG's reference pathway by orthology. The organism may not use every step.
Only part of this genome's gene assignments is listed here.

## Reaction sequence 1 (genes listed for only part of it)
1) CO2 + D-Ribulose 1,5-bisphosphate => 3-Phospho-D-glycerate. Reaction R00024.
2) 3-Phospho-D-glycerate => 3-Phospho-D-glyceroyl phosphate. ATP + 3-Phospho-D-glycerate <=> ADP + 3-Phospho-D-glyceroyl phosphate (R01512, EC 2.7.2.3). Catalysed by phosphoglycerate kinase: pgk (CTRC122_03715).
3) 3-Phospho-D-glyceroyl phosphate => D-Glyceraldehyde 3-phosphate. D-Glyceraldehyde 3-phosphate + Orthophosphate + NAD+ <=> 3-Phospho-D-glyceroyl phosphate + NADH + H+ (R01061, EC 1.2.1.12). Catalysed by glyceraldehyde 3-phosphate dehydrogenase (phosphorylating): CTRC122_02695.
4) D-Glyceraldehyde 3-phosphate <=> Glycerone phosphate (R01015, EC 5.3.1.1). Catalysed by triosephosphate isomerase (TIM): tpiA (CTRC122_01720).
5) D-Glyceraldehyde 3-phosphate + Glycerone phosphate => D-Fructose 1,6-bisphosphate. D-Fructose 1,6-bisphosphate <=> Glycerone phosphate + D-Glyceraldehyde 3-phosphate (R01068, EC 4.1.2.13). Catalysed by fructose-bisphosphate aldolase, class I: CTRC122_01125.
6) D-Fructose 1,6-bisphosphate => D-Fructose 6-phosphate. Reaction R00762.
7) D-Fructose 6-phosphate + D-Glyceraldehyde 3-phosphate <=> D-Erythrose 4-phosphate + D-Xylulose 5-phosphate (R01067, EC 2.2.1.1). Catalysed by transketolase: CTRC122_04120.
8) D-Erythrose 4-phosphate + Glycerone phosphate => Sedoheptulose 1,7-bisphosphate. Sedoheptulose 1,7-bisphosphate <=> Glycerone phosphate + D-Erythrose 4-phosphate (R01829, EC 4.1.2.13). Catalysed by fructose-bisphosphate aldolase, class I: CTRC122_01125.
9) From the product of step 7: D-Erythrose 4-phosphate + D-Fructose 6-phosphate => Sedoheptulose 7-phosphate + D-Glyceraldehyde 3-phosphate. Sedoheptulose 7-phosphate + D-Glyceraldehyde 3-phosphate <=> D-Erythrose 4-phosphate + D-Fructose 6-phosphate (R08575, EC 2.2.1.2). Catalysed by transaldolase: CTRC122_01625.
10) From the product of step 8: Sedoheptulose 1,7-bisphosphate => Sedoheptulose 7-phosphate. Reaction R01845.
11) Sedoheptulose 7-phosphate + D-Glyceraldehyde 3-phosphate <=> D-Ribose 5-phosphate + D-Xylulose 5-phosphate (R01641, EC 2.2.1.1). Catalysed by transketolase: CTRC122_04120.
12) D-Ribose 5-phosphate <=> D-Ribulose 5-phosphate (R01056, EC 5.3.1.6). Catalysed by ribose 5-phosphate isomerase A: CTRC122_01115.
13) From the product of step 11: D-Xylulose 5-phosphate => D-Ribulose 5-phosphate. D-Ribulose 5-phosphate <=> D-Xylulose 5-phosphate (R01529, EC 5.1.3.1). Catalysed by ribulose-phosphate 3-epimerase: CTRC122_00640.
14) D-Ribulose 5-phosphate => D-Ribulose 1,5-bisphosphate. Reaction R01523.

## Further reactions
Oxaloacetate => (S)-Malate. (S)-Malate + NAD+ <=> Oxaloacetate + NADH + H+ (R00342, EC 1.1.1.37). Catalysed by malate dehydrogenase: CTRC122_01990.

Name of this pathway: Carbon fixation in photosynthetic organisms - Chlamydia trachomatis RC-J(s)/122
KEGG pathway ctjs00710
Class: Metabolism > Energy metabolism
